Nitrogen metabolism in an organism or community that the file does not name
Subsystem of B_coprocola (behzadk/ParaGEM), a genome-scale metabolic model of an organism or community that the file does not name. It holds 9 reactions and 6 genes.
The model file names no subsystems; reactions are grouped by the subsystem or pathway that their identifiers have in BiGG, VMH, KEGG or MetaCyc, so a group may be only a fragment of its pathway.

reaction | equation | compartment | EC | gene rule | PMID
Agmatine deaminase | Agmatine + H2O → H+ + Ammonium + N-Carbamoylputrescine | cytosol | 3.5.3.12 | EDU99579_1 | -
N-carbamoylputrescine amidohydrolase | 2 H+ + 2 H2O + N-Carbamoylputrescine → Bicarbonate + Ammonium + Putrescine | cytosol | - | EDU99578_1 | -
Allantoinase | Allantoin + H2O → Allantoate + H+ | cytosol | 3.5.2.5 | EDU99737_1 | -
GLYCL 2 | CO2 + 5,10-Methylenetetrahydrofolate + NADH + Ammonium → Glycine + NAD+ + 5,6,7,8-Tetrahydrofolate | cytosol | 2.1.2.10 | EDV00377_1 | -
Nitrate reductase (Cytochrome c) periplasmic | 4 H+ [cytosol] + Nitrate [cytosol] + 2 Ferrocytochrome C [cytosol] → H2O [cytosol] + Nitrite [cytosol] + 2 H+ [periplasm] + 2 Ferricytochrome c [cytosol] | several | - | - | -
Nitric oxide reductase (rubredoxin) | 2 H+ + 2 Nitric oxide + 2 Rubredoxin reduced → H2O + Nitrous oxide + 2 Rubredoxin oxidized | cytosol | - | EDV00239_1 and EDV01120_1 | -
Nitrite Reductase (Ubiquinole-8, periplasm) | 3 Ubiquinol-8 [cytosol] + 2 H+ [periplasm] + Nitrite [periplasm] → 3 Ubiquinone-8 [cytosol] + 2 H2O [periplasm] + Ammonium [periplasm] | several | - | - | -
Nitrite Reductase (Menaquinole-8, periplasm) | 3 Menaquinol 8 [cytosol] + 2 H+ [periplasm] + Nitrite [periplasm] → 3 Menaquinone 8 [cytosol] + 2 H2O [periplasm] + Ammonium [periplasm] | several | - | - | -
Ureidoglycolate hydrolase | 2 H+ + H2O + (-)-Ureidoglycolate → CO2 + Glyoxylate + 2 Ammonium | cytosol | 3.5.3.19 | - | -

Genes: EDU99579_1, EDU99737_1, EDU99578_1, EDV00377_1, EDV00239_1, EDV01120_1